# One carbon pool by folate - Roseateles sp. MS654
KEGG pathway roj00670
Organism: Roseateles sp. MS654 (Prokaryotes > Bacteria > Betaproteobacteria > Roseateles)
Derived from the reference map by orthology, which does not show that the pathway is active here.
Only part of this genome's gene assignments is listed here.
Class: Metabolism > Metabolism of cofactors and vitamins

C1-unit interconversion, prokaryotes (module M00140, partly present):
1) Tetrahydrofolate <=> 5,10-Methylenetetrahydrofolate. 5,10-Methylenetetrahydrofolate + Glycine + H2O <=> Tetrahydrofolate + L-Serine (R00945, EC 2.1.2.1). Catalysed by glycine hydroxymethyltransferase: glyA (ACO228_08700).
2) 5,10-Methylenetetrahydrofolate <=> 5,10-Methenyltetrahydrofolate. 5,10-Methylenetetrahydrofolate + NADP+ <=> 5,10-Methenyltetrahydrofolate + NADPH (R01220, EC 1.5.1.5). Catalysed by methylenetetrahydrofolate dehydrogenase (NADP+) / methenyltetrahydrofolate cyclohydrolase: folD (ACO228_00130).
3) 5,10-Methenyltetrahydrofolate <=> 10-Formyltetrahydrofolate. 5,10-Methenyltetrahydrofolate + H2O <=> 10-Formyltetrahydrofolate + H+ (R01655, EC 3.5.4.9). Catalysed by methylenetetrahydrofolate dehydrogenase (NADP+) / methenyltetrahydrofolate cyclohydrolase: folD.
4) 10-Formyltetrahydrofolate <=> Tetrahydrofolate. Reaction R00943.

Methionine degradation (module M00035, partly present):
1) L-Methionine => S-Adenosyl-L-methionine. Orthophosphate + Diphosphate + S-Adenosyl-L-methionine <=> ATP + L-Methionine + H2O (R00177, EC 2.5.1.6). Catalysed by S-adenosylmethionine synthetase: metK (ACO228_16765).
2) S-Adenosyl-L-methionine => S-Adenosyl-L-homocysteine. Reaction R04858.
3) S-Adenosyl-L-homocysteine => L-Homocysteine. S-Adenosyl-L-homocysteine + H2O <=> Adenosine + L-Homocysteine (R00192, EC 3.13.2.1). Catalysed by adenosylhomocysteinase: ahcY (ACO228_16815).
4) L-Serine + L-Homocysteine => L-Cystathionine. Reaction R01290.

Further reactions:
- 5-Methyltetrahydrofolate <=> Tetrahydrofolate. 5-Methyltetrahydrofolate + L-Homocysteine <=> Tetrahydrofolate + L-Methionine (R00946, EC 2.1.1.13). Catalysed by 5-methyltetrahydrofolate--homocysteine methyltransferase: metH (ACO228_19030).
- Tetrahydrofolate <=> 5,10-Methylenetetrahydrofolate. [Protein]-S8-aminomethyldihydrolipoyllysine + Tetrahydrofolate <=> Dihydrolipoylprotein + 5,10-Methylenetetrahydrofolate + Ammonia (R04125, EC 2.1.2.10). Catalysed by glycine cleavage system T protein (aminomethyltransferase): gcvT (ACO228_02705).
- 5,10-Methylenetetrahydrofolate => 5-Methyltetrahydrofolate. 5-Methyltetrahydrofolate + NAD+ <=> 5,10-Methylenetetrahydrofolate + NADH + H+ (R07168, EC 1.5.1.54). Catalysed by methylenetetrahydrofolate reductase (NADH): metF (ACO228_16825).
- 5,10-Methenyltetrahydrofolate => Folinic acid. Folinic acid <=> 5,10-Methenyltetrahydrofolate + H2O (R02300, EC 2.1.2.10). Catalysed by glycine cleavage system T protein (aminomethyltransferase): gcvT.
- 5,10-Methenyltetrahydrofolate => Tetrahydrofolate. 5'-Phosphoribosylglycinamide + 5,10-Methenyltetrahydrofolate + H2O <=> 5'-Phosphoribosyl-N-formylglycinamide + Tetrahydrofolate (R04326, EC 2.1.2.2). Catalysed by phosphoribosylglycinamide formyltransferase 1: purN (ACO228_07700).
- 10-Formyltetrahydrofolate => Tetrahydrofolate. 10-Formyltetrahydrofolate + H2O <=> Formate + Tetrahydrofolate (R00944, EC 3.5.1.10). Catalysed by formyltetrahydrofolate deformylase: purU (ACO228_12985).
- 10-Formyltetrahydrofolate <=> Tetrahydrofolate. 10-Formyltetrahydrofolate + 5'-Phosphoribosylglycinamide <=> Tetrahydrofolate + 5'-Phosphoribosyl-N-formylglycinamide (R04325, EC 2.1.2.2). Catalysed by phosphoribosylglycinamide formyltransferase 1: purN.
- 10-Formyltetrahydrofolate <=> Tetrahydrofolate. 10-Formyltetrahydrofolate + 1-(5'-Phosphoribosyl)-5-amino-4-imidazolecarboxamide <=> Tetrahydrofolate + 1-(5'-Phosphoribosyl)-5-formamido-4-imidazolecarboxamide (R04560, EC 2.1.2.3). Catalysed by phosphoribosylaminoimidazolecarboxamide formyltransferase / IMP cyclohydrolase: purH (ACO228_12225).

Other genes on the map:
- lpdA (ACO228_00155): dihydrolipoyl dehydrogenase [K00382; EC 1.8.1.4]
- lpdA (ACO228_09350): dihydrolipoyl dehydrogenase [K00382; EC 1.8.1.4]
- gcvH (ACO228_02700): glycine cleavage system H protein [K02437]
